stearate biosynthesis III (fungi) in Stanieria cyanosphaera
Subsystem of Stanieria-Cyanosphaera (paromita98/RECONSTRUCTION-OF-GENOME-SCALE-METABOLIC-MODEL), a genome-scale metabolic model of Stanieria cyanosphaera. It holds 42 reactions and 10 genes.

1. Palmitoyl-CoA hydrolase (rxn00943_c0), EC 3.1.2.2
   H2O + Palmitoyl-CoA => H+ + CoA + Palmitate  (cytosol)

2. Butyryl-[acyl-carrier protein]:malonyl-CoA C-acyltransferase(decarboxylating, oxoacyl- and enoyl-reducing) (rxn05322_c0), EC 2.3.1.86
   H+ + NADH + But-2-enoyl-[acyl-carrier protein] => NAD + Butyryl-ACP  (cytosol)
   Genes: NC_019748_1_245773_247245 or NC_019748_1_2806645_2807409

3. butyryl-[acyl-carrier protein]:malonyl-[acyl-carrier-protein] C-acyltransferase (decarboxylating) (rxn05346_c0), EC 2.3.1.179, 2.3.1.41
   H+ + Butyryl-ACP + Malonyl-acyl-carrierprotein- => CO2 + 3-Oxohexanoyl-[acp] + ACP  (cytosol)
   Genes: NC_019748_1_1023802_1025031 or NC_019748_1_1466437_1467402 or NC_019748_1_245773_247245

4. (3R)-3-Hydroxyhexanoyl-[acyl-carrier-protein]:NADP+ oxidoreductase (rxn05337_c0), EC 2.3.1.86
   NADP + D-3-Hydroxyhexanoyl-[acp] <=> H+ + NADPH + 3-Oxohexanoyl-[acp]  (cytosol)
   Genes: NC_019748_1_245773_247245 or NC_019748_1_2458423_2459154

5. acetyl-CoA:[acyl-carrier-protein] S-acetyltransferase (rxn05349_c0), EC 2.3.1.38
   Acetyl-CoA + ACP <=> CoA + Acetyl-ACP  (cytosol)
   Genes: NC_019748_1_3010941_3007651 or NC_019748_1_3016715_3013461 or NC_019748_1_3025589_3022509 or NC_019748_1_3030348_3027214 or NC_019748_1_3038574_3035293

6. Acyl-[acyl-carrier-protein]:malonyl-[acyl-carrier-protein] C-acyltransferase (decarboxylating) (rxn05347_c0), EC 2.3.1.179, 2.3.1.41
   H+ + Malonyl-acyl-carrierprotein- + Acetyl-ACP => CO2 + Acetoacetyl-ACP + ACP  (cytosol)
   Genes: NC_019748_1_1023802_1025031 or NC_019748_1_1466437_1467402 or NC_019748_1_245773_247245

7. (3R)-3-Hydroxybutanoyl-[acyl-carrier protein]:NADP+ oxidoreductase (rxn05339_c0), EC 2.3.1.86
   NADP + (R)-3-Hydroxybutanoyl-[acyl-carrier protein] <=> H+ + NADPH + Acetoacetyl-ACP  (cytosol)
   Genes: NC_019748_1_245773_247245 or NC_019748_1_2458423_2459154

8. Malonyl-CoA:[acyl-carrier-protein] S-malonyltransferase (rxn05465_c0), EC 2.3.1.86
   Malonyl-CoA + ACP => CoA + Malonyl-acyl-carrierprotein-  (cytosol)
   Genes: NC_019748_1_245773_247245

9. Octanoyl-[acyl-carrier protein]:malonyl-[acyl-carrier-protein] C-acyltransferase (decarboxylating) (rxn05343_c0), EC 2.3.1.179, 2.3.1.41
   H+ + Octanoyl-ACP + Malonyl-acyl-carrierprotein- => CO2 + 3-oxodecanoyl-acp + ACP  (cytosol)
   Genes: NC_019748_1_1023802_1025031 or NC_019748_1_1466437_1467402 or NC_019748_1_245773_247245

10. (3R)-3-Hydroxydecanoyl-[acyl-carrier-protein]:NADP+ oxidoreductase (rxn05338_c0), EC 2.3.1.86
   H+ + NADPH + 3-oxodecanoyl-acp => NADP + (R)-3-Hydroxydecanoyl-[acyl-carrier protein]  (cytosol)
   Genes: NC_019748_1_245773_247245 or NC_019748_1_2458423_2459154

11. (3R)-3-Hydroxybutanoyl-[acyl-carrier-protein] hydro-lyase (rxn05333_c0), EC 2.3.1.86
   (R)-3-Hydroxydecanoyl-[acyl-carrier protein] <=> H2O + (2E)-Decenoyl-[acp]  (cytosol)
   Genes: NC_019748_1_245773_247245

12. Decanoyl-[acyl-carrier protein]:malonyl-CoA C-acyltransferase(decarboxylating, oxoacyl- and enoyl-reducing) (rxn05327_c0), EC 2.3.1.86
   H+ + NADH + (2E)-Decenoyl-[acp] => NAD + Decanoyl-ACP  (cytosol)
   Genes: NC_019748_1_245773_247245 or NC_019748_1_2806645_2807409

13. Decanoyl-[acyl-carrier protein]:malonyl-[acyl-carrier-protein] C-acyltransferase (decarboxylating) (rxn05348_c0), EC 2.3.1.179, 2.3.1.41
   H+ + Decanoyl-ACP + Malonyl-acyl-carrierprotein- => CO2 + 3-oxododecanoyl-acp + ACP  (cytosol)
   Genes: NC_019748_1_1023802_1025031 or NC_019748_1_1466437_1467402 or NC_019748_1_245773_247245

14. (3R)-3-Hydroxydodecanoyl-[acyl-carrier-protein]:NADP+ oxidoreductase (rxn05340_c0), EC 2.3.1.86
   NADP + D-3-Hydroxydodecanoyl-[acp] <=> H+ + NADPH + 3-oxododecanoyl-acp  (cytosol)
   Genes: NC_019748_1_245773_247245 or NC_019748_1_2458423_2459154

15. Tetradecanoyl-[acyl-carrier protein]:malonyl-[acyl-carrier-protein] C-acyltransferase (decarboxylating) (rxn05344_c0), EC 2.3.1.179, 2.3.1.41
   H+ + Myristoyl-ACP + Malonyl-acyl-carrierprotein- => CO2 + 3-oxohexadecanoyl-acp + ACP  (cytosol)
   Genes: NC_019748_1_1023802_1025031 or NC_019748_1_1466437_1467402 or NC_019748_1_245773_247245

16. (3R)-3-Hydroxypalmitoyl-[acyl-carrier-protein]:NADP+ oxidoreductase (rxn05336_c0), EC 2.3.1.86
   NADP + R-3-hydroxypalmitoyl-acyl-carrierprotein- <=> H+ + NADPH + 3-oxohexadecanoyl-acp  (cytosol)
   Genes: NC_019748_1_245773_247245 or NC_019748_1_2458423_2459154

17. dodecanoyl-[acyl-carrier-protein]:malonyl-[acyl-carrier-protein] C-acyltransferase (decarboxylating) (rxn05345_c0), EC 2.3.1.179, 2.3.1.41
   H+ + Dodecanoyl-ACP + Malonyl-acyl-carrierprotein- => CO2 + 3-oxotetradecanoyl-acp + ACP  (cytosol)
   Genes: NC_019748_1_1023802_1025031 or NC_019748_1_1466437_1467402 or NC_019748_1_245773_247245

18. (3R)-3-Hydroxytetradecanoyl-[acyl-carrier-protein]:NADP+ oxidoreductase (rxn05342_c0), EC 2.3.1.86
   NADP + HMA <=> H+ + NADPH + 3-oxotetradecanoyl-acp  (cytosol)
   Genes: NC_019748_1_245773_247245 or NC_019748_1_2458423_2459154

19. hexanoyl-[acyl-carrier protein]:malonyl-[acyl-carrier-protein] C-acyltransferase (decarboxylating) (rxn05350_c0), EC 2.3.1.179, 2.3.1.41
   H+ + Hexanoyl-ACP + Malonyl-acyl-carrierprotein- => CO2 + 3-oxooctanoyl-acp + ACP  (cytosol)
   Genes: NC_019748_1_1023802_1025031 or NC_019748_1_1466437_1467402 or NC_019748_1_245773_247245

20. (3R)-3-Hydroxyoctanoyl-[acyl-carrier-protein]:NADP+ oxidoreductase (rxn05341_c0), EC 2.3.1.86
   NADP + (R)-3-Hydroxyoctanoyl-[acyl-carrier protein] <=> H+ + NADPH + 3-oxooctanoyl-acp  (cytosol)
   Genes: NC_019748_1_245773_247245 or NC_019748_1_2458423_2459154

21. Dodecanoyl-[acyl-carrier protein]:malonyl-CoA C-acyltransferase(decarboxylating, oxoacyl- and enoyl-reducing) (rxn05324_c0), EC 2.3.1.86
   H+ + NADH + (2E)-Dodecenoyl-[acp] => NAD + Dodecanoyl-ACP  (cytosol)
   Genes: NC_019748_1_245773_247245 or NC_019748_1_2806645_2807409

22. (3R)-3-Hydroxybutanoyl-[acyl-carrier-protein] hydro-lyase (rxn05330_c0), EC 2.3.1.86
   D-3-Hydroxyhexanoyl-[acp] <=> H2O + (2E)-Hexenoyl-[acp]  (cytosol)
   Genes: NC_019748_1_245773_247245

23. Hexanoyl-[acyl-carrier protein]:malonyl-CoA C-acyltransferase(decarboxylating, oxoacyl- and enoyl-reducing) (rxn05326_c0), EC 2.3.1.86
   H+ + NADH + (2E)-Hexenoyl-[acp] => NAD + Hexanoyl-ACP  (cytosol)
   Genes: NC_019748_1_245773_247245 or NC_019748_1_2806645_2807409

24. (3R)-3-Hydroxypalmitoyl-[acyl-carrier-protein] hydro-lyase (rxn05332_c0), EC 2.3.1.86
   R-3-hydroxypalmitoyl-acyl-carrierprotein- <=> H2O + (2E)-Hexadecenoyl-[acp]  (cytosol)
   Genes: NC_019748_1_245773_247245

25. Hexadecanoyl-[acyl-carrier protein]:malonyl-CoA C-acyltransferase(decarboxylating, oxoacyl- and enoyl-reducing) (rxn05328_c0), EC 2.3.1.86
   H+ + NADH + (2E)-Hexadecenoyl-[acp] => NAD + hexadecanoyl-acp  (cytosol)
   Genes: NC_019748_1_245773_247245 or NC_019748_1_2806645_2807409

26. (3R)-3-Hydroxybutanoyl-[acyl-carrier-protein] hydro-lyase (rxn05334_c0), EC 2.3.1.86
   (R)-3-Hydroxyoctanoyl-[acyl-carrier protein] => H2O + (2E)-Octenoyl-[acp]  (cytosol)
   Genes: NC_019748_1_245773_247245

27. Octanoyl-[acyl-carrier protein]:malonyl-CoA C-acyltransferase(decarboxylating, oxoacyl- and enoyl-reducing) (rxn05325_c0), EC 2.3.1.86
   H+ + NADH + (2E)-Octenoyl-[acp] => NAD + Octanoyl-ACP  (cytosol)
   Genes: NC_019748_1_245773_247245 or NC_019748_1_2806645_2807409

28. (3R)-3-Hydroxypalmitoyl-[acyl-carrier-protein] hydro-lyase (rxn05335_c0), EC 2.3.1.86
   HMA <=> H2O + (2E)-Tetradecenoyl-[acp]  (cytosol)
   Genes: NC_019748_1_245773_247245

29. Tetradecanoyl-[acyl-carrier protein]:malonyl-CoA C-acyltransferase(decarboxylating, oxoacyl- and enoyl-reducing) (rxn05323_c0), EC 2.3.1.86
   H+ + NADH + (2E)-Tetradecenoyl-[acp] => NAD + Myristoyl-ACP  (cytosol)
   Genes: NC_019748_1_245773_247245 or NC_019748_1_2806645_2807409

30. decanoyl-CoA hydrolase (rxn08439_c0), EC 3.1.2.2
   H2O + Decanoyl-CoA => H+ + CoA + Decanoate  (cytosol)

31. lauroyl-CoA hydrolase (rxn08440_c0), EC 3.1.2.2
   H2O + Lauroyl-CoA => H+ + CoA + ddca  (cytosol)

32. myristoyl-CoA hydrolase (rxn08441_c0), EC 3.1.2.2
   H2O + Myristoyl-CoA => H+ + CoA + Myristic acid  (cytosol)

33. Stearoyl-CoA hydrolase (rxn08444_c0), EC 3.1.2.2
   H2O + strcoa => H+ + CoA + ocdca  (cytosol)

34. Icosanoyl-CoA hydrolase (rxn11710_c0), EC 3.1.2.2
   H2O + Icosanoyl-CoA => 2 H+ + CoA + Arachidic acid  (cytosol)

35. Oleoyl-CoA hydrolase (rxn11711_c0), EC 3.1.2.2
   H2O + Oleoyl-CoA => H+ + CoA + Oleate  (cytosol)

36. Linoleoyl-CoA hydrolase (rxn11712_c0), EC 3.1.2.2
   H2O + Linoleoyl-CoA => 2 H+ + CoA + Linoleate  (cytosol)

37. rxn11713 (rxn11713_c0), EC 3.1.2.2
   H2O + alpha-Linolenoyl-CoA => 2 H+ + CoA + Linolenate  (cytosol)

38. rxn11714 (rxn11714_c0), EC 3.1.2.2
   H2O + (5Z,8Z,11Z,14Z,17Z)-Icosapentaenoyl-CoA => 2 H+ + CoA + Eicosapentaenoic acid  (cytosol)

39. rxn11715 (rxn11715_c0), EC 3.1.2.2
   H2O + (4Z,7Z,10Z,13Z,16Z,19Z)-Docosahexaenoyl-CoA => 2 H+ + CoA + Docosahexaenoic acid  (cytosol)

40. rxn11716 (rxn11716_c0), EC 3.1.2.2
   H2O + gamma-Linolenoyl-CoA => 2 H+ + CoA + Gamolenic acid  (cytosol)

41. rxn11717 (rxn11717_c0), EC 3.1.2.2
   H2O + 8,11,14-Icosatrienoyl-CoA => 2 H+ + CoA + 8,11,14-Icosatrienoate  (cytosol)

42. rxn11718 (rxn11718_c0), EC 3.1.2.2
   H2O + Arachidonyl-CoA => 2 H+ + CoA + Arachidonate  (cytosol)